4-coumarate degradation (aerobic) in an organism or community that the file does not name
Subsystem of B_wexlerae (DriesClose/Validation-PaRMMoSaHN), a genome-scale metabolic model of an organism or community that the file does not name. It holds 3 reactions and 2 genes.

reaction | equation | compartment | EC | gene rule | PMID
Ferulate:CoA ligase (AMP-forming) | ATP + CoA + Ferulate => PPi + H+ + AMP + Feruloyl-CoA | cytosol | 6.2.1.34 | KMAKEL_13825 | -
vanillin:NAD oxidoreductase | H2O + NAD + Vanillin => 2 H+ + NADH + Vanillate | cytosol | 1.2.1.67 | KMAKEL_18435 | -
Vanillin: NAD oxidoreductase (34dhbald) | H2O + NAD + Protocatechualdehyde <=> H+ + NADH + Protocatechuate | cytosol | 1.2.1.67 | KMAKEL_18435 | -